Naphthalene degradation in Lacticaseibacillus paracasei subsp. paracasei Lpp37
Subsystem of Lactobacillus paracasei subsp. paracasei Lpp37 (Tjmoutinho/Lactobacillus), a genome-scale metabolic model of Lacticaseibacillus paracasei subsp. paracasei Lpp37. It holds 7 reactions and 3 genes.
The model file names no subsystems; reactions are grouped by the subsystem or pathway that their identifiers have in BiGG, VMH, KEGG or MetaCyc, so a group may be only a fragment of its pathway.

1. rxn04723, EC 1.2.1.-
   H2O + NAD + 3-Methylsalicylaldehyde ⇌ NADH + 2 H+ + 3-Methylsalicylate  (cytosol)
   Genes: 1256210_._3_._peg_._1760

2. (2-naphthyl)methanol:NAD+ oxidoreductase, EC 1.1.1.1
   NAD + (2-Naphthyl)methanol ⇌ NADH + H+ + 2-Naphthaldehyde  (cytosol)
   Genes: 1256210_._3_._peg_._2984 or 1256210_._3_._peg_._987

3. rxn04737, EC 1.2.1.-
   H2O + NAD + 2-Naphthaldehyde ⇌ NADH + 2 H+ + 2-Naphthoic acid  (cytosol)
   Genes: 1256210_._3_._peg_._1760

4. salicylaldehyde:NAD+ oxidoreductase, EC 1.2.1.-, 1.2.1.65
   H2O + NAD + Salicylaldehyde ⇌ NADH + 2 H+ + SALC  (cytosol)
   Genes: 1256210_._3_._peg_._1760

5. 1-hydroxymethylnaphthalene:NAD+ oxidoreductase, EC 1.1.1.1
   NAD + 1-Naphthalenemethanol ⇌ NADH + H+ + 1-Naphthaldehyde  (cytosol)
   Genes: 1256210_._3_._peg_._2984 or 1256210_._3_._peg_._987

6. rxn04727, EC 1.2.1.-
   H2O + NAD + 1-Naphthaldehyde ⇌ NADH + 2 H+ + 1-Naphthoic acid  (cytosol)
   Genes: 1256210_._3_._peg_._1760

7. rxn04744, EC 1.2.1.-
   H2O + NAD + 4-Hydroxymethylsalicylaldehyde ⇌ NADH + 2 H+ + 4-Hydroxymethylsalicylate  (cytosol)
   Genes: 1256210_._3_._peg_._1760